# Nucleotide metabolism - Acidovorax sp. JMULE5
KEGG pathway aciv01232
Organism: Acidovorax sp. JMULE5 (Prokaryotes > Bacteria > Betaproteobacteria > Acidovorax)
The steps and any description are KEGG's general ones. This genome's genes are matched to them by orthology.
Only part of this genome's gene assignments is listed here.
Class: Pathway map

Adenine ribonucleotide biosynthesis, IMP => ADP,ATP (module M00049, complete in this genome)
1. IMP => N6-(1,2-Dicarboxyethyl)-AMP. GTP + IMP + L-Aspartate <=> GDP + Orthophosphate + N6-(1,2-Dicarboxyethyl)-AMP (R01135, EC 6.3.4.4). Catalysed by adenylosuccinate synthase: EXV95_08125.
2. N6-(1,2-Dicarboxyethyl)-AMP => AMP. N6-(1,2-Dicarboxyethyl)-AMP <=> Fumarate + AMP (R01083, EC 4.3.2.2). Catalysed by adenylosuccinate lyase: EXV95_01650.
3. AMP <=> ADP. Reaction R00127 or R00333.
4. ADP <=> ATP. Reaction R00331.

Adenine ribonucleotide degradation, AMP => Urate (module M00958, partly present)
1. AMP => IMP. Reaction R00181.
2. IMP => Inosine. IMP + H2O <=> Inosine + Orthophosphate (R01126, EC 3.1.3.5). Catalysed by 5'/3'-nucleotidase: surE (EXV95_08230).
3. From the substrate of step 1: AMP => Adenosine. AMP + H2O <=> Adenosine + Orthophosphate (R00183, EC 3.1.3.5). Catalysed by 5'/3'-nucleotidase: surE.
4. Adenosine => Inosine. Adenosine + H2O <=> Inosine + Ammonia (R01560, EC 3.5.4.4). Catalysed by purine-nucleoside/S-methyl-5'-thioadenosine phosphorylase / adenosine deaminase: pgeF (EXV95_05035).
5. Inosine <=> Hypoxanthine. Inosine + Orthophosphate <=> Hypoxanthine + alpha-D-Ribose 1-phosphate (R01863, EC 2.4.2.1). Catalysed by purine-nucleoside/S-methyl-5'-thioadenosine phosphorylase / adenosine deaminase: pgeF.
6. Hypoxanthine => Xanthine. Hypoxanthine + NAD+ + H2O <=> Xanthine + NADH + H+ (R01768, EC 1.17.1.4). Catalysed by xanthine dehydrogenase large subunit: xdhB (EXV95_23395).
7. Xanthine => Urate. Xanthine + NAD+ + H2O <=> Urate + NADH + H+ (R02103, EC 1.17.1.4). Catalysed by xanthine dehydrogenase large subunit: xdhB.

Guanine ribonucleotide degradation, GMP => Urate (module M00959, partly present)
1. GMP => Guanosine. GMP + H2O <=> Guanosine + Orthophosphate (R01227, EC 3.1.3.5). Catalysed by 5'/3'-nucleotidase: surE.
2. Guanosine <=> Guanine. Guanosine + Orthophosphate <=> Guanine + alpha-D-Ribose 1-phosphate (R02147, EC 2.4.2.1). Catalysed by purine-nucleoside/S-methyl-5'-thioadenosine phosphorylase / adenosine deaminase: pgeF.
3. Guanine => Xanthine. Guanine + H2O <=> Xanthine + Ammonia (R01676, EC 3.5.4.3). Catalysed by guanine deaminase: guaD (EXV95_23450).
4. Xanthine => Urate. Reaction R02103 (xdhB), as in step 7 of module M00958.

Further reactions
  IMP => Xanthosine 5'-phosphate. IMP + NAD+ + H2O <=> Xanthosine 5'-phosphate + NADH + H+ (R01130, EC 1.1.1.205). Catalysed by IMP dehydrogenase: guaB (EXV95_07220).
  Adenine <=> AMP. AMP + Diphosphate <=> Adenine + 5-Phospho-alpha-D-ribose 1-diphosphate (R00190, EC 2.4.2.7). Catalysed by adenine phosphoribosyltransferase: EXV95_16285.
  dGMP => Deoxyguanosine. dGMP + H2O <=> Deoxyguanosine + Orthophosphate (R01968, EC 3.1.3.5). Catalysed by 5'/3'-nucleotidase: surE.
  Cytosine => Uracil. Cytosine + H2O <=> Uracil + Ammonia (R00974, EC 3.5.4.1). Catalysed by cytosine/creatinine deaminase: EXV95_05725.
  Uracil => UMP. UMP + Diphosphate <=> Uracil + 5-Phospho-alpha-D-ribose 1-diphosphate (R00966, EC 2.4.2.9). Catalysed by pyrimidine operon attenuation protein / uracil phosphoribosyltransferase: pyrR (EXV95_11640).
  UMP => Uridine. UMP + H2O <=> Uridine + Orthophosphate (R00963, EC 3.1.3.5). Catalysed by 5'/3'-nucleotidase: surE.
  CMP => Cytidine. CMP + H2O <=> Cytidine + Orthophosphate (R00511, EC 3.1.3.5). Catalysed by 5'/3'-nucleotidase: surE.
  dUMP => Deoxyuridine. dUMP + H2O <=> Deoxyuridine + Orthophosphate (R02102, EC 3.1.3.5). Catalysed by 5'/3'-nucleotidase: surE.
  dCMP => Deoxycytidine. dCMP + H2O <=> Deoxycytidine + Orthophosphate (R01664, EC 3.1.3.5). Catalysed by 5'/3'-nucleotidase: surE.
  dTMP => Thymidine. dTMP + H2O <=> Thymidine + Orthophosphate (R01569, EC 3.1.3.5). Catalysed by 5'/3'-nucleotidase: surE.
  Adenosine <=> Adenine. Adenosine + Orthophosphate <=> Adenine + alpha-D-Ribose 1-phosphate (R01561, EC 2.4.2.1). Catalysed by purine-nucleoside/S-methyl-5'-thioadenosine phosphorylase / adenosine deaminase: pgeF.
  Xanthosine 5'-phosphate => Xanthosine. Xanthosine 5'-phosphate + H2O <=> Xanthosine + Orthophosphate (R02719, EC 3.1.3.5). Catalysed by 5'/3'-nucleotidase: surE.
  XTP => Xanthosine 5'-phosphate. XTP + H2O <=> Xanthosine 5'-phosphate + Diphosphate (R02720, EC 3.6.1.66). Catalysed by XTP/dITP diphosphohydrolase: rdgB (EXV95_22640).
  dITP => 2'-Deoxyinosine 5'-phosphate. dITP + H2O <=> 2'-Deoxyinosine 5'-phosphate + Diphosphate (R03531, EC 3.6.1.66). Catalysed by XTP/dITP diphosphohydrolase: rdgB.
  2'-Deoxyinosine 5'-phosphate => Deoxyinosine. 2'-Deoxyinosine 5'-phosphate + H2O <=> Deoxyinosine + Orthophosphate (R12958, EC 3.1.3.5). Catalysed by 5'/3'-nucleotidase: surE.
  dAMP => Deoxyadenosine. dAMP + H2O <=> Deoxyadenosine + Orthophosphate (R02088, EC 3.1.3.5). Catalysed by 5'/3'-nucleotidase: surE.

Modules complete in this genome
  Adenine ribonucleotide biosynthesis, IMP => ADP,ATP (M00049)
